Pathway: Homologous recombination - Chlamydia trachomatis A/5291
KEGG pathway ctrx03440
Organism: Chlamydia trachomatis A/5291 (Prokaryotes > Bacteria > Chlamydiota > Chlamydia)
Genes are placed on KEGG's reference pathway by orthology. The organism may not use every step.
Class: Genetic Information Processing > Replication and repair

Homologous recombination (HR) is essential for the accurate repair of DNA double-strand breaks (DSBs), potentially lethal lesions. HR takes place in the late S-G2 phase of the cell cycle and involves the generation of a single-stranded region of DNA, followed by strand invasion, formation of a Holliday junction, DNA synthesis using the intact strand as a template, branch migration and resolution. It is investigated that RecA/Rad51 family proteins play a central role. The breast cancer susceptibility protein Brca2 and the RecQ helicase BLM (Bloom syndrome mutated) are tumor suppressors that maintain genome integrity, at least in part, through HR.

Genes:
A5291_00480: ssDNA exonuclease RecJ [K07462; EC 3.1.-.-]
A5291_00046: single-stranded DNA-binding protein [K03111]
A5291_00078: recombination protein F [K03629]
A5291_00505: DNA repair protein RecO [K03584]
A5291_00256: recombination protein RecR [K06187]
A5291_00696: recombinase A [K03553]
A5291_00540: Holliday junction DNA helicase RuvA [K03550]
A5291_00042: Holliday junction DNA helicase RuvB [K03551; EC 5.6.2.4]
A5291_00541: Holliday junction resolvase [K01159; EC 3.1.21.10]
A5291_00685: exonuclease V subunit beta [K03582; EC 3.1.11.5]
A5291_00686: Exonuclease V gamma subunit [K03583; EC 3.1.11.5]
A5291_00035: exonuclease V subunit alpha [K03581; EC 3.1.11.5]
A5291_00698: exonuclease V subunit alpha [K03581; EC 3.1.11.5]
A5291_00586: DNA polymerase III subunit alpha [K02337; EC 2.7.7.7]
A5291_00079: DNA polymerase III subunit beta [K02338; EC 2.7.7.7]
A5291_00199: DNA polymerase III subunit delta' [K02343; EC 2.7.7.7]
A5291_00355: DNA polymerase III subunits gamma and tau [K02343; EC 2.7.7.7]
A5291_00049: hypothetical protein [K02340; EC 2.7.7.7]
A5291_00277: DNA polymerase III subunit epsilon [K02342; EC 2.7.7.7]
A5291_00576: DNA polymerase III subunit epsilon [K02342; EC 2.7.7.7]
A5291_00839: primosome assembly protein PriA [K04066; EC 5.6.2.4]
